eco_can_v3 (matthewmoore1/Limonene-Project): Alternate Carbon Metabolism
Organism: Escherichia coli str. K-12 substr. MG1655
194 reactions and 178 genes.
The model file names no subsystems; reactions are grouped by the subsystem or pathway that their identifiers have in BiGG, VMH, KEGG or MetaCyc, so a group may be only a fragment of its pathway.

1. 3-hydroxycinnamate hydroxylase, EC 1.14.13.127
   3-hydroxycinnamic acid + H+ + Nicotinamide adenine dinucleotide - reduced + O2 → 2,3-dihydroxicinnamic acid + H2O + Nicotinamide adenine dinucleotide  (cytoplasm)
   Genes: mhpA

2. 2,3-dihydroxycinnamate 1,2-dioxygenase, EC 1.13.11.16
   2,3-dihydroxicinnamic acid + O2 → H+ + 2-hydroxy-6-ketononatrienedioate  (cytoplasm)
   Genes: mhpB

3. 2-hydroxy-6-ketononotrienedioate hydrolase, EC 3.7.1.14
   H2O + 2-hydroxy-6-ketononatrienedioate → Fumarate + H+ + 2-Oxopent-4-enoate  (cytoplasm)
   Genes: mhpC

4. 2-oxopent-4-enoate hydratase, EC 4.2.1.80
   H2O + 2-Oxopent-4-enoate → 4-Hydroxy-2-oxopentanoate  (cytoplasm)
   Genes: mhpD

5. 4-hydroxy-2-oxopentanoate aldolase, EC 4.1.2, 4.1.2.n4, 4.1.3.39
   4-Hydroxy-2-oxopentanoate → Acetaldehyde + Pyruvate  (cytoplasm)
   Genes: mhpE

6. aldehyde dehydrogenase (acetaldehyde, NAD), EC 1.2.1.3, 1.2.1.5
   Acetaldehyde + H2O + Nicotinamide adenine dinucleotide → Acetate + 2 H+ + Nicotinamide adenine dinucleotide - reduced  (cytoplasm)
   Genes: puuC

7. aldehyde dehydrogenase (acetaldehyde, NADP), EC 1.2.1.-, 1.2.1.4, 1.2.1.5
   Acetaldehyde + H2O + Nicotinamide adenine dinucleotide phosphate → Acetate + 2 H+ + Nicotinamide adenine dinucleotide phosphate - reduced  (cytoplasm)
   Genes: aldB

8. 2-dehydro-3-deoxy-6-phosphogalactonate aldolase, EC 4.1.2.21, 4.1.2.55
   2-Dehydro-3-deoxy-D-galactonate 6-phosphate ⇌ Glyceraldehyde 3-phosphate + Pyruvate  (cytoplasm)
   Genes: dgoA

9. Tagatose-bisphosphate aldolase, EC 4.1.2.40
   D-Tagatose 1,6-biphosphate ⇌ Dihydroxyacetone phosphate + Glyceraldehyde 3-phosphate  (cytoplasm)
   Genes: (kbaZ and kbaY) or (gatZ and gatY)

10. L-fuculose 1-phosphate aldolase, EC 4.1.2.17
   L-Fuculose 1-phosphate ⇌ Dihydroxyacetone phosphate + L-Lactaldehyde  (cytoplasm)
   Genes: ygbL or fucA

11. glycerol-3-phosphate dehydrogenase (NADP), EC 1.1.1.94
   Glycerol 3-phosphate + Nicotinamide adenine dinucleotide phosphate ⇌ Dihydroxyacetone phosphate + H+ + Nicotinamide adenine dinucleotide phosphate - reduced  (cytoplasm)
   Genes: gpsA

12. Rhamnulose-1-phosphate aldolase, EC 4.1.2.19
   L-Rhamnulose 1-phosphate ⇌ Dihydroxyacetone phosphate + L-Lactaldehyde  (cytoplasm)
   Genes: rhaD

13. lactaldehyde dehydrogenase, EC 1.2.1.22
   H2O + L-Lactaldehyde + Nicotinamide adenine dinucleotide → 2 H+ + L-Lactate + Nicotinamide adenine dinucleotide - reduced  (cytoplasm)
   Genes: aldA

14. lacaldehyde reductase (S-propane-1,2-diol forming), EC 1.1.1.77
   H+ + L-Lactaldehyde + Nicotinamide adenine dinucleotide - reduced ⇌ (S)-Propane-1,2-diol + Nicotinamide adenine dinucleotide  (cytoplasm)
   Genes: fucO

15. methylisocitrate lyase, EC 4.1.3.30
   methylisocitrate ⇌ Pyruvate + Succinate  (cytoplasm)
   Genes: prpB

16. Propanoyl-CoA: succinate CoA-transferase, EC 2.8.3.1
   Propanoyl-CoA + Succinate → Propionate (n-C3:0) + Succinyl-CoA  (cytoplasm)
   Genes: scpC

17. acetate-CoA ligase (ADP-forming), EC 6.2.1.13
   ATP + Coenzyme A + Propionate (n-C3:0) → ADP + Phosphate + Propanoyl-CoA  (cytoplasm)
   Genes: acs

18. 2-methylcitrate synthase, EC 2.3.3.5
   H2O + Oxaloacetate + Propanoyl-CoA → 2-Methylcitrate + Coenzyme A + H+  (cytoplasm)
   Genes: prpC

19. 2-methylcitrate dehydratase, EC 4.2.1.79
   2-Methylcitrate → cis-2-Methylaconitate + H2O  (cytoplasm)
   Genes: prpD

20. 2-methylisocitrate dehydratase, EC 4.2.1.99
   cis-2-Methylaconitate + H2O ⇌ methylisocitrate  (cytoplasm)
   Genes: acnB

21. Phosphate acetyltransferase, EC 2.3.1.222, 2.3.1.8
   Phosphate + Propanoyl-CoA → Coenzyme A + Propanoyl phosphate  (cytoplasm)
   Genes: pta

22. Propionate kinase, EC 2.7.2.15
   ADP + Propanoyl phosphate ⇌ ATP + Propionate (n-C3:0)  (cytoplasm)
   Genes: tdcD

23. Methylmalonyl-CoA mutase
   Succinyl-CoA → (S)-Methylmalonyl-CoA  (cytoplasm)
   Genes: scpA

24. Methylmalonyl-CoA decarboxylase, EC 4.1.1.41, 4.1.1.9
   H+ + (S)-Methylmalonyl-CoA → CO2 + Propanoyl-CoA  (cytoplasm)
   Genes: scpB

25. 3-(3-hydroxy-phenyl)propionate hydroxylase, EC 1.14.13.127
   3-(3-hydroxy-phenyl)propionate + H+ + Nicotinamide adenine dinucleotide - reduced + O2 → 3-(2,3-Dihydroxyphenyl)propanoate + H2O + Nicotinamide adenine dinucleotide  (cytoplasm)
   Genes: mhpA

26. 2,3-dihydroxypheylpropionate 1,2-dioxygenase, EC 1.13.11.16
   3-(2,3-Dihydroxyphenyl)propanoate + O2 → H+ + 2-Hydroxy-6-oxonona-2,4-diene-1,9-dioate  (cytoplasm)
   Genes: mhpB

27. 2-hydroxy-6-ketonona-2,4-dienedioic acid hydrolase, EC 3.7.1.14
   H2O + 2-Hydroxy-6-oxonona-2,4-diene-1,9-dioate → H+ + 2-Oxopent-4-enoate + Succinate  (cytoplasm)
   Genes: mhpC

28. arabinose-5-phosphate isomerase, EC 5.3.1.13
   D-Ribulose 5-phosphate ⇌ D-Arabinose 5-phosphate  (cytoplasm)
   Genes: kdsD or gutQ

29. alpha-amylase
   1,4-alpha-D-glucan → Maltohexaose  (cytoplasm)
   Genes: amyA

30. Amylomaltase (maltohexaose), EC 2.4.1.25
   Maltose + Maltohexaose → D-Glucose + Maltoheptaose  (cytoplasm)
   Genes: malQ

31. D-glucose O-acetyltransferase, EC 2.3.1.79
   Acetyl-CoA + D-Glucose ⇌ 6-Acetyl-D-glucose + Coenzyme A  (cytoplasm)
   Genes: maa

32. xylose isomerase, EC 5.3.1.5
   D-Glucose ⇌ D-Fructose  (cytoplasm)
   Genes: xylA

33. hexokinase (D-fructose:ATP), EC 2.7.1.1, 2.7.1.4
   ATP + D-Fructose → ADP + D-Fructose 6-phosphate + H+  (cytoplasm)
   Genes: mak

34. Allulose 6-phosphate epimerase, EC 5.1.3, 5.1.3.-
   Allulose 6-phosphate ⇌ D-Fructose 6-phosphate  (cytoplasm)
   Genes: alsE

35. D-fructose 6-phosphate phosphatase
   D-Fructose 6-phosphate + H2O → D-Fructose + Phosphate  (cytoplasm)
   Genes: ybiV

36. mannitol-1-phosphate 5-dehydrogenase, EC 1.1.1.17
   D-Mannitol 1-phosphate + Nicotinamide adenine dinucleotide ⇌ D-Fructose 6-phosphate + H+ + Nicotinamide adenine dinucleotide - reduced  (cytoplasm)
   Genes: mtlD

37. mannose-6-phosphate isomerase, EC 5.3.1.8
   D-Mannose 6-phosphate ⇌ D-Fructose 6-phosphate  (cytoplasm)
   Genes: manA

38. sorbitol-6-phosphate dehydrogenase, EC 1.1.1.140
   Nicotinamide adenine dinucleotide + D-Sorbitol 6-phosphate ⇌ D-Fructose 6-phosphate + H+ + Nicotinamide adenine dinucleotide - reduced  (cytoplasm)
   Genes: srlD

39. Maltodextrin glucosidase (maltoheptaose), EC 3.2.1.20
   H2O + Maltoheptaose → D-Glucose + Maltohexaose  (cytoplasm)
   Genes: malZ

40. Maltodextrin glucosidase (maltohexaose), EC 3.2.1.20
   H2O + Maltohexaose → D-Glucose + Maltopentaose  (cytoplasm)
   Genes: malZ

41. Amylomaltase (maltopentaose), EC 2.4.1.25
   Maltose + Maltopentaose → D-Glucose + Maltohexaose  (cytoplasm)
   Genes: malQ

42. Maltodextrin phosphorylase (maltohexaose), EC 2.4.1.1
   Maltohexaose + Phosphate ⇌ D-Glucose 1-phosphate + Maltopentaose  (cytoplasm)
   Genes: malP

43. Maltodextrin phosphorylase (maltopentaose), EC 2.4.1.1
   Maltopentaose + Phosphate ⇌ D-Glucose 1-phosphate + Maltotetraose  (cytoplasm)
   Genes: malP

44. Maltodextrin phosphorylase (maltoheptaose), EC 2.4.1.1
   Maltoheptaose + Phosphate ⇌ D-Glucose 1-phosphate + Maltohexaose  (cytoplasm)
   Genes: malP

45. phosphoglucomutase, EC 5.4.2.2, 5.4.2.5, 5.4.2.8
   D-Glucose 1-phosphate ⇌ D-Glucose 6-phosphate  (cytoplasm)
   Genes: yqaB or pgm

46. Fructoselysine phosphate deglycase
   fructoselysine Phosphate + H2O ⇌ D-Glucose 6-phosphate + L-Lysine  (cytoplasm)
   Genes: frlB

47. alpha,alpha-trehalose-phosphate synthase (UDP-forming), EC 2.4.1.15
   D-Glucose 6-phosphate + UDPglucose → H+ + alpha,alpha'-Trehalose 6-phosphate + UDP  (cytoplasm)
   Genes: otsA

48. trehalose-6-phosphate hydrolase, EC 3.2.1.122, 3.2.1.93
   H2O + alpha,alpha'-Trehalose 6-phosphate → D-Glucose 6-phosphate + D-Glucose  (cytoplasm)
   Genes: treC

49. trehalose-phosphatase, EC 3.1.3.12
   H2O + alpha,alpha'-Trehalose 6-phosphate → Phosphate + Trehalose  (cytoplasm)
   Genes: otsB

50. alpha,alpha-trehalase, EC 3.2.1.28
   H2O + Trehalose → 2 D-Glucose  (cytoplasm)
   Genes: treF

51. UDPglucose--hexose-1-phosphate uridylyltransferase, EC 2.7.7.12
   alpha-D-Galactose 1-phosphate + UDPglucose ⇌ D-Glucose 1-phosphate + UDPgalactose  (cytoplasm)
   Genes: galT

52. UDPglucose 4-epimerase, EC 5.1.3.2
   UDPglucose ⇌ UDPgalactose  (cytoplasm)
   Genes: galE

53. Amylomaltase (maltotetraose), EC 2.4.1.25
   Maltose + Maltotetraose → D-Glucose + Maltopentaose  (cytoplasm)
   Genes: malQ

54. Maltodextrin glucosidase (maltopentaose), EC 3.2.1.20, 3.2.1.74
   H2O + Maltopentaose → D-Glucose + Maltotetraose  (cytoplasm)
   Genes: malZ

55. Maltodextrin glucosidase (maltotetraose)
   H2O + Maltotetraose → D-Glucose + Maltotriose  (cytoplasm)
   Genes: malZ

56. Amylomaltase (maltotriose), EC 2.4.1.25
   Maltose + Maltotriose → D-Glucose + Maltotetraose  (cytoplasm)
   Genes: malQ

57. Maltodextrin glucosidase (maltotriose), EC 3.2.1.20
   H2O + Maltotriose → D-Glucose + Maltose  (cytoplasm)
   Genes: malZ

58. maltose O-acetyltransferase, EC 2.3.1.79
   Acetyl-CoA + Maltose ⇌ Acetyl-maltose + Coenzyme A  (cytoplasm)
   Genes: maa

59. alpha-amylase (periplasm)
   1,4-alpha-D-glucan → Maltohexaose  (periplasm)
   Genes: malS

60. Arbutin 6-phosphate glucohydrolase, EC 3.2.1.86
   Arbutin 6-phosphate + H2O → D-Glucose 6-phosphate + Hydroquinone  (cytoplasm)
   Genes: bglA

61. N-acetylmuramate 6-phosphate hydrolase, EC 4.2.1.126
   N-acetylmuramate 6-phosphate + H2O → N-Acetyl-D-glucosamine 6-phosphate + D-Lactate  (cytoplasm)
   Genes: murQ

62. N-acetylglucosamine-6-phosphate deacetylase, EC 3.5.1.25
   N-Acetyl-D-glucosamine 6-phosphate + H2O → Acetate + D-Glucosamine 6-phosphate  (cytoplasm)
   Genes: nagA

63. glucosamine-6-phosphate deaminase, EC 3.5.99.6
   D-Glucosamine 6-phosphate + H2O → D-Fructose 6-phosphate + Ammonium  (cytoplasm)
   Genes: nagB

64. N-acetylmannosamine 6-phosphate epimerase, EC 5.1.3.9
   N-Acetyl-D-mannosamine 6-phosphate ⇌ N-Acetyl-D-glucosamine 6-phosphate  (cytoplasm)
   Genes: nanE

65. N-Acetylneuraminate lyase, EC 4.1.3.3
   N-Acetylneuraminate → N-Acetyl-D-mannosamine + Pyruvate  (cytoplasm)
   Genes: nanA

66. N-acetyl-D-mannosamine kinase, EC 2.7.1.60
   N-Acetyl-D-mannosamine + ATP → N-Acetyl-D-mannosamine 6-phosphate + ADP + H+  (cytoplasm)
   Genes: nanK

67. adenosine hydrolase, EC 3.2.2.1, 3.2.2.7, 3.2.2.8
   Adenosine + H2O → Adenine + D-Ribose  (cytoplasm)
   Genes: rihC

68. ribokinase, EC 2.7.1.15
   ATP + D-Ribose → ADP + H+ + alpha-D-Ribose 5-phosphate  (cytoplasm)
   Genes: rbsK

69. phosphopentomutase, EC 5.4.2, 5.4.2.2, 5.4.2.7
   alpha-D-Ribose 1-phosphate ⇌ alpha-D-Ribose 5-phosphate  (cytoplasm)
   Genes: yhfW or deoB

70. ribose 5-phosphate phosphatase
   H2O + alpha-D-Ribose 5-phosphate → Phosphate + D-Ribose  (cytoplasm)
   Genes: ybiV

71. alcohol dehydrogenase (glycerol), EC 1.1.1.21, 1.1.1.72
   D-Glyceraldehyde + H+ + Nicotinamide adenine dinucleotide - reduced ⇌ Glycerol + Nicotinamide adenine dinucleotide  (cytoplasm)
   Genes: frmA

72. Glycerol dehydrogenase, EC 1.1.1.6
   Glycerol + Nicotinamide adenine dinucleotide → Dihydroxyacetone + H+ + Nicotinamide adenine dinucleotide - reduced  (cytoplasm)
   Genes: gldA

73. Dihydroxyacetone phosphotransferase, EC 2.7.1.121
   Dihydroxyacetone + Phosphoenolpyruvate → Dihydroxyacetone phosphate + Pyruvate  (cytoplasm)
   Genes: dhaK and dhaL and dhaM and ptsH and ptsI

74. glycerol kinase, EC 2.7.1.30
   ATP + Glycerol → ADP + Glycerol 3-phosphate + H+  (cytoplasm)
   Genes: glpK

75. glycerol-3-phosphatase, EC 3.1.3.2, 3.1.3.21
   Glycerol 3-phosphate + H2O → Glycerol + Phosphate  (cytoplasm)
   Genes: ybiV

76. aldehyde dehydrogenase (phenylacetaldehyde, NAD), EC 1.2.1.39, 1.2.1.5
   H2O + Nicotinamide adenine dinucleotide + Phenylacetaldehyde ⇌ 2 H+ + Nicotinamide adenine dinucleotide - reduced + Phenylacetic acid  (cytoplasm)
   Genes: feaB

77. phenylacetate-CoA ligase, EC 6.2.1.30
   ATP + Coenzyme A + Phenylacetic acid → AMP + Phenylacetyl-CoA + Diphosphate  (cytoplasm)
   Genes: paaK

78. ring 1,2-phenylacetyl-CoA epoxidase (NADPH)
   H+ + Nicotinamide adenine dinucleotide phosphate - reduced + O2 + Phenylacetyl-CoA → H2O + Nicotinamide adenine dinucleotide phosphate + Ring 1,2-epoxyphenylacetyl-CoA  (cytoplasm)
   Genes: paaA and paaB and paaC and paaD and paaE

79. ring 1,2-epoxyphenylacetyl-CoA isomerase (oxepin-CoA forming)
   Ring 1,2-epoxyphenylacetyl-CoA ⇌ 2-oxepin-2(3H)-ylideneacetyl-CoA  (cytoplasm)
   Genes: paaG

80. oxepin-CoA hydrolase/ 3-oxo-5,6-dehydrosuberyl-CoA semialdehyde dehydrogenase (NADP+)
   2-oxepin-2(3H)-ylideneacetyl-CoA + 2 H2O + Nicotinamide adenine dinucleotide phosphate → 3-oxo-5,6-dehydrosuberyl-CoA + 2 H+ + Nicotinamide adenine dinucleotide phosphate - reduced  (cytoplasm)
   Genes: paaZ

81. 3-oxo-5,6-dehydrosuberyl-CoA thiolase, EC 2.3.1.223
   3-oxo-5,6-dehydrosuberyl-CoA + Coenzyme A → 2,3-dehydroadipyl-CoA + Acetyl-CoA  (cytoplasm)
   Genes: paaG and paaJ

82. 2,3-dehydroadipyl-CoA hydratase, EC 4.2.1.17
   2,3-dehydroadipyl-CoA + H2O ⇌ (3S)-3-Hydroxyadipyl-CoA  (cytoplasm)
   Genes: paaF

83. 3-hydroxyadipyl-CoA dehydrogenase (NAD+), EC 1.1.1.157, 1.1.1.35
   (3S)-3-Hydroxyadipyl-CoA + Nicotinamide adenine dinucleotide ⇌ H+ + Nicotinamide adenine dinucleotide - reduced + 3-Oxoadipyl-CoA  (cytoplasm)
   Genes: paaH

84. acetyl-CoA:acetoacetyl-CoA transferase, EC 2.8.3.8, 2.8.3.9
   Acetoacetate + Acetyl-CoA → Acetoacetyl-CoA + Acetate  (cytoplasm)
   Genes: atoD and atoA

85. Acetyl-CoA:butyrate-CoA transferase, EC 2.8.3.8
   Acetyl-CoA + Butyrate (n-C4:0) → Acetate + Butanoyl-CoA  (cytoplasm)
   Genes: atoD and atoA

86. Acetyl-CoA:hexanoate-CoA transferase, EC 2.8.3.8
   Acetyl-CoA + Hexanoate (n-C6:0) → Acetate + Hexanoyl-CoA (n-C6:0CoA)  (cytoplasm)
   Genes: atoD and atoA

87. aldehyde dehydrogenase (propanal, NADP)
   H2O + Nicotinamide adenine dinucleotide phosphate + Propanal → 2 H+ + Nicotinamide adenine dinucleotide phosphate - reduced + Propionate (n-C3:0)  (cytoplasm)
   Genes: aldB

88. aldehyde dehydrogenase (butanal, NAD)
   Butanal + H2O + Nicotinamide adenine dinucleotide → Butyrate (n-C4:0) + 2 H+ + Nicotinamide adenine dinucleotide - reduced  (cytoplasm)

89. Allose kinase, EC 2.7.1.55
   D-Allose + ATP → ADP + D-Allose 6-phosphate + H+  (cytoplasm)
   Genes: alsK

90. Allose 6-phosphate isomerase, EC 5.3.1.6
   D-Allose 6-phosphate ⇌ Allulose 6-phosphate  (cytoplasm)
   Genes: rpiB

91. allantoate amidohydrolase, EC 3.5.3.9
   Allantoate + 2 H2O + 2 H+ → CO2 + 2 Ammonium + (-)-Ureidoglycolate  (cytoplasm)
   Genes: allC

92. ureidoglycolate dehydrogenase, EC 1.1.1.154, 1.1.1.350
   Nicotinamide adenine dinucleotide + (-)-Ureidoglycolate → H+ + Nicotinamide adenine dinucleotide - reduced + Oxalureate  (cytoplasm)
   Genes: allD

93. altronate hydrolase, EC 4.2.1.7
   D-Altronate → 2-Dehydro-3-deoxy-D-gluconate + H2O  (cytoplasm)
   Genes: uxaA

94. 2-dehydro-3-deoxygluconokinase, EC 2.7.1.178, 2.7.1.45
   2-Dehydro-3-deoxy-D-gluconate + ATP → 2-Dehydro-3-deoxy-D-gluconate 6-phosphate + ADP + H+  (cytoplasm)
   Genes: kdgK

95. L-arabinose isomerase, EC 5.3.1.4, 5.3.1.5
   L-Arabinose ⇌ L-Ribulose  (cytoplasm)
   Genes: araA

96. L-ribulokinase (L-ribulose), EC 2.7.1.16
   ATP + L-Ribulose → ADP + H+ + L-Ribulose 5-phosphate  (cytoplasm)
   Genes: araB

97. L-ribulose-phosphate 4-epimerase, EC 5.1.3.4
   L-Ribulose 5-phosphate ⇌ D-Xylulose 5-phosphate  (cytoplasm)
   Genes: ulaF or sgbE or araD

98. L-ascorbate 6-phosphate lactonase, EC 3.1.1, 3.1.1.-
   L-ascorbate-6-phosphate + H2O → 3-keto-L-gulonate-6-phosphate + H+  (cytoplasm)
   Genes: ulaG

99. 3-keto-L-gulonate 6-phosphate decarboxylase, EC 4.1.1.85
   3-keto-L-gulonate-6-phosphate + H+ → CO2 + L-Xylulose 5-phosphate  (cytoplasm)
   Genes: ulaD or sgbH

100. L-xylulose 5-phosphate 3-epimerase, EC 5.-.-.-, 5.1.3.22
   L-Xylulose 5-phosphate → L-Ribulose 5-phosphate  (cytoplasm)
   Genes: ulaE

101. Cinnamate dioxygenase, EC 1.14.12.19
   trans-Cinnamate + H+ + Nicotinamide adenine dinucleotide - reduced + O2 → cis-3-(3-carboxyethenyl)-3,5-cyclohexadiene-1,2-diol + Nicotinamide adenine dinucleotide  (cytoplasm)
   Genes: hcaE and hcaF and hcaC and hcaD

102. 2,3-dihydroxycinnamate dehydrogenase, EC 1.3.1.87
   cis-3-(3-carboxyethenyl)-3,5-cyclohexadiene-1,2-diol + Nicotinamide adenine dinucleotide → 2,3-dihydroxicinnamic acid + H+ + Nicotinamide adenine dinucleotide - reduced  (cytoplasm)
   Genes: hcaB

103. Cytidine hydrolase, EC 3.2.2.3, 3.2.2.8
   Cytidine + H2O → Cytosine + D-Ribose  (cytoplasm)
   Genes: rihB or rihA or rihC

104. 2,3-diaminopropionate amonnia lyase, EC 4.3.1.15
   2,3-diaminopropionate + H2O → 2 Ammonium + Pyruvate  (cytoplasm)
   Genes: ygeX

105. diacetylchitobiose-6-phosphate hydrolase
   diacetylchitobiose-6-phosphate + H2O → N-Acetyl-D-glucosamine 6-phosphate + N-Acetyl-D-glucosamine  (cytoplasm)
   Genes: chbF

106. dihydropteridine reductase, EC 1.5.1.34
   6,7-Dihydropteridine + 3 H+ + Nicotinamide adenine dinucleotide phosphate - reduced → Nicotinamide adenine dinucleotide phosphate + 5,6,7,8-tetrahydropteridine  (cytoplasm)
   Genes: nfsB Closed in the default model.

107. dihydropteridine reductase (NADH), EC 1.5.1.34
   6,7-Dihydropteridine + 3 H+ + Nicotinamide adenine dinucleotide - reduced → Nicotinamide adenine dinucleotide + 5,6,7,8-tetrahydropteridine  (cytoplasm)
   Genes: nfsB Closed in the default model.

108. 2,5-diketo-D-gluconate reductase
   2,5-diketo-D-gluconate + H+ + Nicotinamide adenine dinucleotide phosphate - reduced → 2-Dehydro-L-gulonate + Nicotinamide adenine dinucleotide phosphate  (cytoplasm)
   Genes: dkgB or dkgA

109. 2-Dehydro-L-gulonate reductase to gluconate (NADH)
   2-Dehydro-L-gulonate + H+ + Nicotinamide adenine dinucleotide - reduced → D-Gluconate + Nicotinamide adenine dinucleotide  (cytoplasm)
   Genes: ghrB

110. 5-dehydro-D-gluconate reductase, EC 1.1.1, 1.1.1.69
   5-Dehydro-D-gluconate + H+ + Nicotinamide adenine dinucleotide phosphate - reduced ⇌ D-Gluconate + Nicotinamide adenine dinucleotide phosphate  (cytoplasm)
   Genes: idnO

111. gluconokinase, EC 2.7.1.12
   ATP + D-Gluconate → 6-Phospho-D-gluconate + ADP + H+  (cytoplasm)
   Genes: idnK or gntK

112. 2-Dehydro-L-gulonate reductase to gluconate (NADPH)
   2-Dehydro-L-gulonate + H+ + Nicotinamide adenine dinucleotide phosphate - reduced → D-Gluconate + Nicotinamide adenine dinucleotide phosphate  (cytoplasm)
   Genes: ghrB

113. 2-dehydro-L-gulonate reductase (NADH)
   2-Dehydro-L-gulonate + H+ + Nicotinamide adenine dinucleotide - reduced → L-Idonate + Nicotinamide adenine dinucleotide  (cytoplasm)
   Genes: ghrB

114. L-idonate 5-dehydrogenase, EC 1.1.1.264, 1.1.1.366
   5-Dehydro-D-gluconate + H+ + Nicotinamide adenine dinucleotide - reduced ⇌ L-Idonate + Nicotinamide adenine dinucleotide  (cytoplasm)
   Genes: idnD

115. 2-dehydro-L-gulonate reductase (NADPH)
   2-Dehydro-L-gulonate + H+ + Nicotinamide adenine dinucleotide phosphate - reduced → L-Idonate + Nicotinamide adenine dinucleotide phosphate  (cytoplasm)
   Genes: ghrB

116. 2,5-diketo-D-gluconate reductase (NADH)
   2,5-diketo-D-gluconate + H+ + Nicotinamide adenine dinucleotide - reduced → 5-Dehydro-D-gluconate + Nicotinamide adenine dinucleotide  (cytoplasm)
   Genes: ghrB

117. L-indonate 5-dehydrogenase (NADP), EC 1.1.1.264
   5-Dehydro-D-gluconate + H+ + Nicotinamide adenine dinucleotide phosphate - reduced → L-Idonate + Nicotinamide adenine dinucleotide phosphate  (cytoplasm)
   Genes: idnD

118. 2,5-diketo-D-gluconate reductase (NADPH), EC 1.1.1, 1.1.1.215
   2,5-diketo-D-gluconate + H+ + Nicotinamide adenine dinucleotide phosphate - reduced → 5-Dehydro-D-gluconate + Nicotinamide adenine dinucleotide phosphate  (cytoplasm)
   Genes: ghrB

119. 2,3 dioxo-L-gulonate reductase, EC 1.1.1.130
   2,3-Dioxo-L-gulonate + H+ + Nicotinamide adenine dinucleotide - reduced → 3-Dehydro-L-gulonate + Nicotinamide adenine dinucleotide  (cytoplasm)
   Genes: yiaK

120. 3-keto-L-gulonate kinase, EC 2.7.1.53
   3-Dehydro-L-gulonate + ATP → 3-keto-L-gulonate-6-phosphate + ADP + H+  (cytoplasm)
   Genes: lyxK

121. D(-)-tartrate dehydratase, EC 4.2.1.81
   D-tartrate → H2O + Oxaloacetate  (cytoplasm)
   Genes: fumB

122. L-fucose isomerase, EC 5.3.1.3
   L-Fucose ⇌ L-fuculose  (cytoplasm)
   Genes: fucI

123. L-fuculokinase, EC 2.7.1.51
   ATP + L-fuculose → ADP + L-Fuculose 1-phosphate + H+  (cytoplasm)
   Genes: fucK

124. beta-fructofuranosidase, EC 3.2.1.26
   H2O + Sucrose 6-phosphate → D-Fructose + D-Glucose 6-phosphate  (cytoplasm)

125. fructose-1-phosphate kinase, EC 2.7.1.56
   ATP + D-Fructose 1-phosphate → ADP + D-Fructose 1,6-bisphosphate + H+  (cytoplasm)
   Genes: fruK

126. fructoselysine 3-epimerase
   psicoselysine ⇌ fructoselysine  (cytoplasm)
   Genes: frlC

127. Fructoselysine Kinase
   ATP + fructoselysine → ADP + fructoselysine Phosphate + H+  (cytoplasm)
   Genes: frlD

128. glycerol-2-phosphate phosphatase, EC 3.1.3.19
   Glycerol 2-phosphate + H2O → Glycerol + Phosphate  (cytoplasm)
   Genes: suhB

129. glycerol 2-phosphate phosphatase (periplasmic), EC 3.1.3.19
   Glycerol 2-phosphate + H2O → Glycerol + Phosphate  (periplasm)
   Genes: aphA

130. galactarate dehydratase, EC 4.2.1.42
   D-Galactarate → 5-Dehydro-4-deoxy-D-glucarate + H2O  (cytoplasm)
   Genes: garD

131. 5-dehydro-4-deoxyglucarate aldolase, EC 4.1.2.20
   5-Dehydro-4-deoxy-D-glucarate → 2-Hydroxy-3-oxopropanoate + Pyruvate  (cytoplasm)
   Genes: garL

132. hydroxypyruvate isomerase, EC 5.3.1.22
   Hydroxypyruvate ⇌ 2-Hydroxy-3-oxopropanoate  (cytoplasm)
   Genes: hyi

133. tartronate semialdehyde reductase, EC 1.1.1, 1.1.1.60
   2-Hydroxy-3-oxopropanoate + H+ + Nicotinamide adenine dinucleotide - reduced ⇌ (R)-Glycerate + Nicotinamide adenine dinucleotide  (cytoplasm)
   Genes: glxR or garR

134. L-galactonate oxidoreductase, EC 1.1.1.
   L-Galactonate + Nicotinamide adenine dinucleotide → H+ + Nicotinamide adenine dinucleotide - reduced + D-Tagaturonate  (cytoplasm)
   Genes: lgoD

135. glucuronate isomerase (D-galacturonate), EC 5.3.1.12
   D-Galacturonate ⇌ D-Tagaturonate  (cytoplasm)
   Genes: uxaC

136. tagaturonate reductase, EC 1.1.1.58
   D-Altronate + Nicotinamide adenine dinucleotide ⇌ H+ + Nicotinamide adenine dinucleotide - reduced + D-Tagaturonate  (cytoplasm)
   Genes: uxaB

137. galactonate dehydratase, EC 4.2.1.140, 4.2.1.6
   D-Galactonate → 2-Dehydro-3-deoxy-D-galactonate + H2O  (cytoplasm)
   Genes: dgoD

138. 2-dehydro-3-deoxygalactonokinase, EC 2.7.1.178, 2.7.1.58
   2-Dehydro-3-deoxy-D-galactonate + ATP → 2-Dehydro-3-deoxy-D-galactonate 6-phosphate + ADP + H+  (cytoplasm)
   Genes: dgoK

139. aldose-1-epimerase, EC 5.1.3.3
   beta D-Galactose → D-Galactose  (periplasm)
   Genes: galM

140. a-galactosidase (melibiose), EC 3.2.1.22
   H2O + Melibiose → D-Galactose + D-Glucose  (cytoplasm)
   Genes: melA

141. galactokinase, EC 2.7.1.6
   ATP + D-Galactose ⇌ ADP + alpha-D-Galactose 1-phosphate + H+  (cytoplasm)
   Genes: wcaK or galK

142. glucarate dehydratase, EC 4.2.1.40
   D-Glucarate → 5-Dehydro-4-deoxy-D-glucarate + H2O  (cytoplasm)
   Genes: gudX or gudD

143. Galactitol-1-phosphate dehydrogenase, EC 1.1.1.251, 1.1.1.
   Galactitol 1-phosphate + Nicotinamide adenine dinucleotide ⇌ H+ + Nicotinamide adenine dinucleotide - reduced + D-Tagatose 6-phosphate  (cytoplasm)
   Genes: gatD

144. Phosphofructokinase, EC 2.7.1.11, 2.7.1.144, 2.7.1.56
   ATP + D-Tagatose 6-phosphate → ADP + H+ + D-Tagatose 1,6-biphosphate  (cytoplasm)
   Genes: pfkA

145. glucuronate isomerase (D-glucuronate), EC 5.3.1.12
   D-Glucuronate ⇌ D-Fructuronate  (cytoplasm)
   Genes: uxaC

146. Mannonate oxidoreductase, EC 1.1.1.57
   D-Mannonate + Nicotinamide adenine dinucleotide ⇌ D-Fructuronate + H+ + Nicotinamide adenine dinucleotide - reduced  (cytoplasm)
   Genes: uxuB

147. Hydroxypyruvate reductase (NADH), EC 1.1.1.26, 1.1.1.29, 1.1.1.81
   H+ + Hydroxypyruvate + Nicotinamide adenine dinucleotide - reduced → (R)-Glycerate + Nicotinamide adenine dinucleotide  (cytoplasm)
   Genes: ghrA or ghrB

148. Hydroxypyruvate reductase (NADPH), EC 1.1.1, 1.1.1.79, 1.1.1.81
   H+ + Hydroxypyruvate + Nicotinamide adenine dinucleotide phosphate - reduced → (R)-Glycerate + Nicotinamide adenine dinucleotide phosphate  (cytoplasm)
   Genes: ghrA or ghrB

149. b-galactosidase, EC 3.2.1.108, 3.2.1.23
   H2O + Lactose → D-Galactose + D-Glucose  (cytoplasm)
   Genes: lacZ

150. b-galactosidase, EC 3.2.1.108, 3.2.1.23
   H2O + Lactose → D-Galactose + D-Glucose  (periplasm)
   Genes: bglX

151. Lyxose isomerase, EC 5.3.1.-
   L-Lyxose → L-Xylulose  (cytoplasm)
   Genes: rhaA

152. L-xylulokinase, EC 2.7.1.53
   ATP + L-Xylulose → ADP + H+ + L-Xylulose 5-phosphate  (cytoplasm)
   Genes: araB or lyxK

153. malate decarboxylating oxidoreductase (decarboxylating), EC 1.1.1.83
   D-Malate + Nicotinamide adenine dinucleotide → CO2 + Nicotinamide adenine dinucleotide - reduced + Pyruvate  (cytoplasm)
   Genes: dmlA

154. 2-O-alpha-mannosyl-6-phosphate-D-glycerate hydrolase, EC 3.2.1.170
   H2O + 2(alpha-D-Mannosyl-6-phosphate)-D-glycerate → (R)-Glycerate + D-Mannose 6-phosphate  (cytoplasm)
   Genes: mngB

155. mannose 6-phosphate phosphatase
   H2O + D-Mannose 6-phosphate → D-Mannose + Phosphate  (cytoplasm)
   Genes: ybiV

156. hexokinase (D-mannose:ATP), EC 2.7.1.1, 2.7.1.7
   ATP + D-Mannose → ADP + H+ + D-Mannose 6-phosphate  (cytoplasm)

157. phosphomannomutase, EC 5.4.2.8
   D-Mannose 1-phosphate ⇌ D-Mannose 6-phosphate  (cytoplasm)
   Genes: cpsG

158. D-mannonate hydrolyase, EC 4.2.1.8
   D-Mannonate → 2-Dehydro-3-deoxy-D-gluconate + H2O  (cytoplasm)
   Genes: uxuA

159. 2-Oxobutanoate formate lyase, EC 2.3.1, 2.3.1.54
   2-Oxobutanoate + Coenzyme A → Formate + Propanoyl-CoA  (cytoplasm)
   Genes: ((pflA and pflB) and grcA) or (pflA and pflB) or (pflA and tdcE)

160. Formyl-CoA Transferase, EC 2.8.3.16
   Formyl-CoA + Oxalate ⇌ Formate + Oxalyl-CoA  (cytoplasm)
   Genes: frc

161. Oxalyl-CoA decarboxylase, EC 4.1.1.8
   H+ + Oxalyl-CoA → CO2 + Formyl-CoA  (cytoplasm)
   Genes: oxc

162. Phosphoglycolate phosphatase, EC 3.1.3.18
   2-Phosphoglycolate + H2O → Glycolate + Phosphate  (cytoplasm)
   Genes: gph

163. Glycolate oxidase
   Glycolate + Ubiquinone-8 → Glyoxylate + Ubiquinol-8  (cytoplasm)
   Genes: glcD and glcF and glcE

164. Glycolate oxidase
   Glycolate + Menaquinone 8 → Glyoxylate + Menaquinol 8  (cytoplasm)
   Genes: glcD and glcF and glcE

165. Glycolate oxidase
   2-Demethylmenaquinone 8 + Glycolate → 2-Demethylmenaquinol 8 + Glyoxylate  (cytoplasm)
   Genes: glcD and glcF and glcE

166. Phytase (periplasm)
   6 H2O + myo-Inositol hexakisphosphate → myo-Inositol + 6 Phosphate  (periplasm)
   Genes: appA

167. phosphopentomutase 2 (deoxyribose), EC 5.4.2.7
   2-Deoxy-D-ribose 1-phosphate ⇌ 2-Deoxy-D-ribose 5-phosphate  (cytoplasm)
   Genes: deoB

168. deoxyribose-phosphate aldolase, EC 4.1.2.4
   2-Deoxy-D-ribose 5-phosphate → Acetaldehyde + Glyceraldehyde 3-phosphate  (cytoplasm)
   Genes: deoC

169. Phenylpropanoate Dioxygenase, EC 1.14.12.19
   H+ + Nicotinamide adenine dinucleotide - reduced + O2 + Phenylpropanoate → cis-3-(3-carboxyethyl)-3,5-cyclohexadiene-1,2-diol + Nicotinamide adenine dinucleotide  (cytoplasm)
   Genes: hcaE and hcaF and hcaC and hcaD

170. 2,3-dihydroxyphenylpropionate dehydrogenase, EC 1.3.1.87
   cis-3-(3-carboxyethyl)-3,5-cyclohexadiene-1,2-diol + Nicotinamide adenine dinucleotide → 3-(2,3-Dihydroxyphenyl)propanoate + H+ + Nicotinamide adenine dinucleotide - reduced  (cytoplasm)
   Genes: hcaB

171. ribose 1-phosphokinase
   ATP + alpha-D-Ribose 1-phosphate → ADP + H+ + D-Ribose 1,5-bisphosphate  (cytoplasm)

172. ribose-1,5-bisphosphokinase, EC 2.7.4.23
   ATP + D-Ribose 1,5-bisphosphate → ADP + 5-Phospho-alpha-D-ribose 1-diphosphate  (cytoplasm)
   Genes: phnN

173. ribose 5-phosphate phosphatase
   H2O + alpha-D-Ribose 5-phosphate → Phosphate + D-Ribose  (periplasm)
   Genes: aphA

174. L-rhamnose isomerase, EC 5.3.1.14
   L-Rhamnose ⇌ L-Rhamnulose  (cytoplasm)
   Genes: rhaA

175. rhamnulokinase, EC 2.7.1.5
   ATP + L-Rhamnulose → ADP + H+ + L-Rhamnulose 1-phosphate  (cytoplasm)
   Genes: rhaB

176. L(+)-tartrate dehydratase, EC 4.2.1.32
   L-tartrate → H2O + Oxaloacetate  (cytoplasm)
   Genes: ttdA and ttdB

177. Taurine dioxygenase, EC 1.14.11.17
   2-Oxoglutarate + O2 + Taurine → Aminoacetaldehyde + CO2 + H+ + Sulfite + Succinate  (cytoplasm)
   Genes: tauD

178. alpha,alpha-trehalase (periplasm), EC 3.2.1.28
   H2O + Trehalose → 2 D-Glucose  (periplasm)
   Genes: treA

179. UDP-N-acetyl-D-galactosamine pyrophosphohydrolase (periplasm), EC 3.6.1.45
   H2O + UDP-N-acetyl-D-galactosamine → N-Acetyl-D-galactosamine 1-phosphate + 2 H+ + UMP  (periplasm)
   Genes: ushA

180. N-acetyl-D-galactosamine 1-phosphatase (periplasm), EC 3.1.3.10
   N-Acetyl-D-galactosamine 1-phosphate + H2O → N-Acetyl-D-galactosamine + Phosphate  (periplasm)

181. UDP-N-acetyl-D-glucosamine pyrophosphohydrolase (periplasm), EC 3.6.1.45
   H2O + UDP-N-acetyl-D-glucosamine → N-Acetyl-D-glucosamine 1-phosphate + 2 H+ + UMP  (periplasm)
   Genes: ushA

182. N-acetyl-D-glucosamine 1-phosphatase (periplasm), EC 3.1.3.10
   N-Acetyl-D-glucosamine 1-phosphate + H2O → N-Acetyl-D-glucosamine + Phosphate  (periplasm)

183. UDPgalactose pyrophosphohydrolase, EC 3.6.1.45
   H2O + UDPgalactose → alpha-D-Galactose 1-phosphate + 2 H+ + UMP  (periplasm)
   Genes: ushA

184. D-galactose 1-phosphatase, EC 3.1.3.94
   alpha-D-Galactose 1-phosphate + H2O → D-Galactose + Phosphate  (periplasm)
   Genes: agp

185. UDPglucose pyrophosphohydrolase, EC 3.6.1.45, 3.6.1.8, 3.6.1.9
   H2O + UDPglucose → D-Glucose 1-phosphate + 2 H+ + UMP  (periplasm)
   Genes: ushA

186. UDP-D-glucuronate pyrophosphohydrolase (periplasm)
   H2O + UDP-D-glucuronate → D-Glucuronate 1-phosphate + 2 H+ + UMP  (periplasm)
   Genes: ushA

187. Glucuronate 1-phosphate phosphatase (periplasm)
   D-Glucuronate 1-phosphate + H2O → D-Glucuronate + Phosphate  (periplasm)

188. Uridine hydrolase, EC 3.2.2.3
   H2O + Uridine → D-Ribose + Uracil  (cytoplasm)
   Genes: rihB or rihA or rihC

189. xylose isomerase, EC 5.3.1.5
   D-Xylose ⇌ D-Xylulose  (cytoplasm)
   Genes: xylA

190. xylulokinase, EC 2.7.1.17
   ATP + D-Xylulose → ADP + H+ + D-Xylulose 5-phosphate  (cytoplasm)
   Genes: araB or xylB

191. gamma-glutamyl-gamma aminobutyric acid dehydrogenase, EC 1.2.1.-
   gamma-glutamyl-gamma-butyraldehyde + H2O + Nicotinamide adenine dinucleotide phosphate ⇌ gamma-glutamyl-gamma aminobutyric acid + 2 H+ + Nicotinamide adenine dinucleotide phosphate - reduced  (cytoplasm)
   Genes: puuC

192. gamma-glutamyl-gamma-aminobutyric acid hydrolase, EC 3.5.1.94
   gamma-glutamyl-gamma aminobutyric acid + H2O → 4-Aminobutanoate + L-Glutamate  (cytoplasm)
   Genes: puuD

193. gamma glutamyl putrescine synthase, EC 6.3.1.11
   ATP + L-Glutamate + Putrescine → ADP + gamma-glutamyl-putrescine + H+ + Phosphate  (cytoplasm)
   Genes: puuA

194. gamma glutamyl putrescine oxidase
   gamma-glutamyl-putrescine + H2O + O2 → gamma-glutamyl-gamma-butyraldehyde + Hydrogen peroxide + Ammonium  (cytoplasm)
   Genes: puuB